One subsystem of Path2Models BMID000000141652, a genome-scale metabolic model of Nitrobacter hamburgensis (strain X14 / DSM 10229): 1 reaction and 3 genes.
The model assigns no subsystems; reactions are grouped by the KEGG pathway of their KEGG reaction, so a group may be only a fragment of its pathway. Arrows are two-way because the pipeline did not curate directions.

- 2 H2O + gamma-linolenate + an oxidized electron acceptor ⇌ AH2 + linoleate + dioxygen in the intracellular. Linoleoyl-CoA,hydrogen-donor:oxygen oxidoreductase (EC 1.14.19.-, 1.14.19.3), encoded by MetaCyc_GHP7_4667_MONOMER or MetaCyc_GHP7_1190_MONOMER or MetaCyc_GHP7_2584_MONOMER.

Genes: MetaCyc_GHP7_4667_MONOMER, MetaCyc_GHP7_1190_MONOMER, MetaCyc_GHP7_2584_MONOMER

Subsystem: Linoleic acid metabolism